SRR9275004.asm1 (Gibbons-Lab/2021_microbiome_course_data): Citric Acid Cycle
Organism: an organism or community that the file does not name
13 reactions and 16 genes.
The model file names no subsystems; reactions are grouped by the subsystem or pathway that their identifiers have in BiGG, VMH, KEGG or MetaCyc, so a group may be only a fragment of its pathway.

1. FRD, EC 1.3.5.1
   FADH2 + Fumarate -> FAD + Succinate  (cytosol)
   Genes: k141_16_15 or (k141_16_15 and k141_16_16)

2. Succinyl-CoA synthetase (ADP-forming), EC 6.2.1.5
   ATP + CoA + Succinate <-> ADP + Phosphate + Succinyl-CoA  (cytosol)
   Genes: k141_42_26 and k141_42_27

3. Fumarate reductase
   Fumarate + Menaquinol 8 -> Menaquinone 8 + Succinate  (cytosol)
   Genes: k141_16_15 or k141_26_84 or (k141_16_15 and k141_16_16)

4. Fumarate reductase, EC 1.3.99.1
   2-Demethylmenaquinol 8 + Fumarate -> 2-Demethylmenaquinone 8 + Succinate  (cytosol)
   Genes: k141_16_15 or k141_26_84 or (k141_16_15 and k141_16_16)

5. Fumarase, EC 4.2.1.2
   Fumarate + H2O <-> L-Malate  (cytosol)
   Genes: k141_84_12

6. Malate dehydrogenase, EC 1.1.1.299, 1.1.1.37
   L-Malate + NAD+ <-> H+ + NADH + Oxaloacetate  (cytosol)
   Genes: k141_19_53 or k141_26_144

7. Citrate synthase, EC 2.3.3.1, 2.3.3.16, 2.3.3.3
   Acetyl-CoA + H2O + Oxaloacetate -> Citrate + CoA + H+  (cytosol)
   Genes: k141_46_8

8. Aconitate hydratase, EC 4.2.1.3
   Citrate <-> Isocitrate  (cytosol)
   Genes: k141_26_64 or k141_64_18 or (k141_64_17 and k141_64_18)

9. Aconitase (half-reaction B, Isocitrate hydro-lyase), EC 4.2.1.3
   Cis-Aconitate + H2O <-> Isocitrate  (cytosol)
   Genes: k141_26_64 or k141_64_18

10. Isocitrate dehydrogenase (NADP), EC 1.1.1.42
   Isocitrate + NADP+ <-> 2-Oxoglutarate + CO2 + NADPH  (cytosol)
   Genes: k141_65_16 or k141_70_14

11. 2-Oxogluterate dehydrogenase, EC 1.2.1.52, 1.2.4.2, 1.8.1.4, 2.3.1.61
   2-Oxoglutarate + CoA + NAD+ -> CO2 + NADH + Succinyl-CoA  (cytosol)
   Genes: k141_28_116 or k141_71_108

12. Aconitase (half-reaction A, Citrate hydro-lyase), EC 4.2.1.3
   Citrate <-> Cis-Aconitate + H2O  (cytosol)
   Genes: k141_26_64 or k141_64_18

13. Succinate dehydrogenase, EC 1.3.5.1
   FADH2 + Fumarate -> FAD + Succinate  (cytosol)
   Genes: k141_16_15 or (k141_16_15 and k141_16_16)